One subsystem of Path2Models BMID000000142500, a genome-scale metabolic model of Streptococcus pyogenes A20: 2 reactions and 2 genes.
The model assigns no subsystems; reactions are grouped by the KEGG pathway of their KEGG reaction, so a group may be only a fragment of its pathway. Arrows are two-way because the pipeline did not curate directions.

1. MNXR17586_i, EC 3.2.1.35
   H2O + MNXM9283 <-> N-Acetylgalactosamine + MNXM9321  (intracellular)
   Genes: A20_1348c or A20_1471c

2. MNXR60523_i, EC 3.2.1.35
   H2O + MNXM7898 <-> MNXM9321 + N-Acetylgalactosamine 4-sulfate  (intracellular)
   Genes: A20_1348c or A20_1471c

Genes: A20_1348c, A20_1471c

Subsystem: Glycosaminoglycan degradation